Nicotinate and nicotinamide metabolism in Yarrowia lipolytica
Subsystem of Genome-scale model of Yarrowia lipolytica W29 (yhong075-sketch/iyali26_gem), a genome-scale metabolic model of Yarrowia lipolytica. It holds 19 reactions and 16 genes.

1. NAD kinase, EC 2.7.1.23
   NAD + ATP + H+_p+1 → NADP(+)_C21H28N7O17P3 + ADP  (mitochondria)
   Genes: COBRAProtein501 or YALI1_E32908g or YALI1_E21312g

2. NADH kinase, EC 2.7.1.86
   NADH + ATP → NADPH + ADP  (cytoplasm)
   Genes: COBRAProtein501 or YALI1_E32908g

3. NADH kinase mitochondrial, EC 2.7.1.86
   NADH + ATP → NADPH + ADP  (mitochondria)
   Genes: COBRAProtein501 or YALI1_E32908g or YALI1_E21312g

4. NAPRtase, EC 2.4.2.11, 6.3.4.21
   3 H+_p+1 + nicotinate + PRPP → diphosphate + nicotinic acid D-ribonucleotide  (mitochondria)
   Genes: YALI1_B00214g

5. nicotinate-nucleotide diphosphorylase (carboxylating), EC 2.4.2.19
   3 H+_p+1 + PRPP + quinolinate → CO2 + diphosphate + nicotinic acid D-ribonucleotide  (mitochondria)
   Genes: YALI1_E08382g

6. NAD kinase, EC 2.7.1.23
   NAD + ATP + H+_p+1 → NADP(+)_C21H28N7O17P3 + ADP  (cytoplasm)
   Genes: COBRAProtein501 or YALI1_E32908g

7. NAD synthase, EC 6.3.5.1
   H2O + L-glutamine + ATP + deamido-NAD(+) → L-glutamate + AMP + NAD + diphosphate  (cytoplasm)
   Genes: YALI1_A21156g

8. NAPRtase, EC 2.4.2.11, 6.3.4.21
   5 H+_p+1 + PRPP + nicotinate → diphosphate + nicotinate D-ribonucleotide  (cytoplasm)
   Genes: YALI1_B00214g

9. nicotinate-nucleotide adenylyltransferase, EC 2.7.7.1, 2.7.7.18
   ATP + nicotinate D-ribonucleotide → diphosphate + deamido-NAD(+)  (cytoplasm)
   Genes: COBRAProtein538 or YALI1_A20611g

10. nucleotidase (nicotinate D-ribonucleotide), EC 3.1.3.5
   H2O + nicotinate D-ribonucleotide → phosphate + nicotinate D-ribonucleoside  (cytoplasm)
   Genes: COBRAProtein871 or YALI1_C27229g

11. purine-nucleoside phosphorylase (nicotinate), EC 2.4.2.1
   phosphate + nicotinate D-ribonucleoside ⇌ H+_p+1 + nicotinate + alpha-D-ribose 1-phosphate  (cytoplasm)
   Genes: YALI1_F37714g

12. nicotinate-nucleotide diphosphorylase (carboxylating), EC 2.4.2.19
   5 H+_p+1 + PRPP + quinolinate → CO2 + diphosphate + nicotinate D-ribonucleotide  (cytoplasm)
   Genes: YALI1_E08382g

13. nucleotidase (NMN), EC 3.1.3.5
   H2O + NMN + H+_p+1 → phosphate + nicotinamide ribose  (cytoplasm)
   Genes: COBRAProtein871 or YALI1_C27229g

14. purine-nucleoside phosphorylase, EC 2.4.2.1, 2.4.2.28
   phosphate + nicotinamide ribose → H+_p+1 + nicotinamide + alpha-D-ribose 1-phosphate  (cytoplasm)
   Genes: YALI1_F05220g and YALI1_F37714g and COBRAProtein56

15. nicotinamidase, EC 3.5.1.19, 3.5.1.4
   H2O + nicotinamide → ammonium + nicotinate  (cytoplasm)
   Genes: COBRAProtein536

16. nicotinamide N-methyltransferase, EC 2.1.1.1, 2.1.1.-
   S-adenosyl-L-methionine + nicotinamide → S-adenosyl-L-homocysteine + 1-methylnicotinamide  (cytoplasm)
   Genes: COBRAProtein537

17. ribosylnicotinamide kinase, EC 2.7.1.22
   ATP + nicotinamide ribose → H+_p+1 + ADP + NMN  (cytoplasm)
   Genes: YALI1_B19348g

18. nicotinamide-nucleotide adenylyltransferase, EC 2.7.7.18, 2.7.7.1
   ATP + NMN → NAD + diphosphate  (cytoplasm)
   Genes: COBRAProtein538 or YALI1_A20611g

19. nicotinate riboside kinase, EC 2.7.1.22
   ATP + nicotinate D-ribonucleoside → H+_p+1 + ADP + nicotinate D-ribonucleotide  (cytoplasm)
   Genes: YALI1_B19348g